Nucleotide Salvage Pathway in an organism or community that the file does not name
Subsystem of YT_bin_21_pep (JianfengLiu1/Biohydrogen_GEMs_iMeta), a genome-scale metabolic model of an organism or community that the file does not name. It holds 89 reactions and 36 genes.
The model file names no subsystems; reactions are grouped by the subsystem or pathway that their identifiers have in BiGG, VMH, KEGG or MetaCyc, so a group may be only a fragment of its pathway.

1. Adenylate kinase, EC 2.7.4.3
   AMP + ATP <=> 2 ADP  (cytosol)
   Genes: YT_bin_21_GM001071

2. Adentylate kinase (GTP), EC 2.7.4.10, 2.7.4.4
   AMP + GTP <=> ADP + GDP  (cytosol)
   Genes: YT_bin_21_GM000439 or YT_bin_21_GM001071

3. Ap4A synthetase, EC 2.7.7
   2 ATP + H+ => P1,P4-Bis(5'-adenosyl) tetraphosphate + Diphosphate  (cytosol)
   Genes: YT_bin_21_GM000954

4. Ap4A hydrolase, EC 3.6.1.41
   P1,P4-Bis(5'-adenosyl) tetraphosphate + H2O => 2 ADP + 2 H+  (cytosol)

5. ATP amine hydrolysis (spontaneous), EC 3.5.4.17, 3.5.4.18
   ATP + H2O + H+ => ITP + Ammonium  (cytosol)
   Genes: none (spontaneous)

6. Adentylate kinase (ITP)
   AMP + ITP <=> ADP + IDP  (cytosol)
   Genes: YT_bin_21_GM001071

7. Nucleoside-triphosphatase (ITP), EC 3.6.1.5
   H2O + ITP => H+ + IDP + Phosphate  (cytosol)
   Genes: YT_bin_21_GM000380

8. Nucleoside triphosphate pyrophosphorylase (itp), EC 3.6.1.-, 3.6.1.8, 3.6.1.9
   H2O + ITP => H+ + IMP + Diphosphate  (cytosol)
   Genes: YT_bin_21_GM000420

9. 5'-nucleotidase (IMP), EC 3.1.3.5, 3.1.3.99
   H2O + IMP => Inosine + Phosphate  (cytosol)
   Genes: YT_bin_21_GM000643 or YT_bin_21_GM001181

10. Purine-nucleoside phosphorylase (Inosine), EC 2.4.2.1, 2.4.2.15
   Inosine + Phosphate <=> Hypoxanthine + Alpha-D-Ribose 1-phosphate  (cytosol)
   Genes: YT_bin_21_GM001365

11. Hypoxanthine dehydrogenase, EC 1.17.1.4
   H2O + Hypoxanthine + NAD+ => H+ + NADH + Xanthine  (cytosol)
   Genes: YT_bin_21_GM000286 or YT_bin_21_GM000426 or YT_bin_21_GM000427

12. Purine-nucleoside phosphorylase (Xanthosine), EC 2.4.2.-, 2.4.2.1
   Phosphate + Xanthosine <=> Alpha-D-Ribose 1-phosphate + Xanthine  (cytosol)
   Genes: YT_bin_21_GM001365

13. Purine-nucleoside phosphorylase (Adenosine), EC 2.4.2.1
   Adenosine + Phosphate <=> Adenine + Alpha-D-Ribose 1-phosphate  (cytosol)
   Genes: YT_bin_21_GM001365

14. Purine-nucleoside phosphorylase (Deoxyadenosine), EC 2.4.2.1
   Deoxyadenosine + Phosphate <=> 2-Deoxy-D-ribose 1-phosphate + Adenine  (cytosol)
   Genes: YT_bin_21_GM001365

15. Deoxyuridine phosphorylase, EC 2.4.2.1, 2.4.2.2, 2.4.2.3, 2.4.2.4
   Deoxyuridine + Phosphate <=> 2-Deoxy-D-ribose 1-phosphate + Uracil  (cytosol)
   Genes: YT_bin_21_GM000017

16. Purine-nucleoside phosphorylase (Deoxyguanosine), EC 2.4.2.1, 2.4.2.4
   Deoxyguanosine + Phosphate <=> 2-Deoxy-D-ribose 1-phosphate + Guanine  (cytosol)
   Genes: YT_bin_21_GM001365

17. Purine-nucleoside phosphorylase (Deoxyinosine), EC 2.4.2.1, 2.4.2.4
   Deoxyinosine + Phosphate <=> 2-Deoxy-D-ribose 1-phosphate + Hypoxanthine  (cytosol)
   Genes: YT_bin_21_GM001365

18. Thymidine phosphorylase, EC 2.4.2.2, 2.4.2.4
   Phosphate + Thymidine <=> 2-Deoxy-D-ribose 1-phosphate + Thymine  (cytosol)
   Genes: YT_bin_21_GM000017

19. Hypoxanthine phosphoribosyltransferase (Hypoxanthine), EC 2.4.2.8
   Hypoxanthine + 5-Phospho-alpha-D-ribose 1-diphosphate => IMP + Diphosphate  (cytosol)
   Genes: YT_bin_21_GM000431

20. Guanine deaminase, EC 3.5.4.3
   Guanine + H2O + H+ => Ammonium + Xanthine  (cytosol)
   Genes: YT_bin_21_GM001273

21. Xanthine phosphoribosyltransferase, EC 2.4.2.22, 2.4.2.8
   5-Phospho-alpha-D-ribose 1-diphosphate + Xanthine => Diphosphate + Xanthosine 5'-phosphate  (cytosol)
   Genes: YT_bin_21_GM000431

22. 5'-nucleotidase (XMP), EC 3.1.3.5
   H2O + Xanthosine 5'-phosphate => Phosphate + Xanthosine  (cytosol)
   Genes: YT_bin_21_GM000643 or YT_bin_21_GM001181

23. Guanine phosphoribosyltransferase, EC 2.4.2.22, 2.4.2.7, 2.4.2.8
   Guanine + 5-Phospho-alpha-D-ribose 1-diphosphate => GMP + Diphosphate  (cytosol)
   Genes: YT_bin_21_GM000431

24. Guanylate kinase (GMP:ATP), EC 2.7.4.8
   ATP + GMP <=> ADP + GDP  (cytosol)
   Genes: YT_bin_21_GM000439

25. 5'-nucleotidase (GMP), EC 3.1.3.5
   GMP + H2O => Guanosine + Phosphate  (cytosol)
   Genes: YT_bin_21_GM000643 or YT_bin_21_GM001181

26. Purine-nucleoside phosphorylase (Guanosine), EC 2.4.2.1, 2.4.2.15
   Guanosine + Phosphate <=> Guanine + Alpha-D-Ribose 1-phosphate  (cytosol)
   Genes: YT_bin_21_GM001365

27. Pyrimidine-nucleoside phosphorylase (uracil), EC 2.4.2.2, 2.4.2.3
   Phosphate + Uridine <=> Alpha-D-Ribose 1-phosphate + Uracil  (cytosol)
   Genes: YT_bin_21_GM000017

28. Dihydrouracil dehydrogenase (NAD), EC 1.3.1.1
   5,6-dihydrouracil + NAD+ <=> H+ + NADH + Uracil  (cytosol)

29. Cytosine deaminase, EC 3.5.4.1
   Cytosine + H2O + H+ => Ammonium + Uracil  (cytosol)
   Genes: YT_bin_21_GM000123

30. Cytidylate kinase (CMP), EC 2.7.4.14, 2.7.4.25
   ATP + CMP <=> ADP + CDP  (cytosol)
   Genes: YT_bin_21_GM000084

31. CDP phosphohydrolase, EC 3.6.1.5, 3.6.1.6
   CDP + H2O => CMP + H+ + Phosphate  (cytosol)
   Genes: YT_bin_21_GM001144

32. Nucleoside-diphosphate kinase (ATP:CDP), EC 2.7.4.6
   ATP + CDP <=> ADP + CTP  (cytosol)
   Genes: YT_bin_21_GM000351

33. Nucleoside-triphosphatase (CTP), EC 3.6.1.15, 3.6.1.5
   CTP + H2O => CDP + H+ + Phosphate  (cytosol)
   Genes: YT_bin_21_GM000380

34. Ribonucleoside-diphosphate reductase (CDP), EC 1.17.4.1
   CDP + Reduced thioredoxin => DCDP + H2O + Oxidized thioredoxin  (cytosol)
   Genes: YT_bin_21_GM000696

35. Cytidylate kinase (dCMP), EC 2.7.4.13, 2.7.4.14, 2.7.4.25
   ATP + DCMP <=> ADP + DCDP  (cytosol)
   Genes: YT_bin_21_GM000084

36. Nucleoside-diphosphate kinase (ATP:dCDP), EC 2.7.4.6
   ATP + DCDP <=> ADP + DCTP  (cytosol)
   Genes: YT_bin_21_GM000351

37. DCTP deaminase, EC 3.5.4.13
   DCTP + H2O + H+ => DUTP + Ammonium  (cytosol)
   Genes: YT_bin_21_GM001126

38. DUTP diphosphatase, EC 3.6.1.-, 3.6.1.23, 3.6.1.9
   DUTP + H2O => DUMP + H+ + Diphosphate  (cytosol)
   Genes: YT_bin_21_GM000994

39. 5'-nucleotidase (dUMP), EC 3.1.3.5, 3.1.3.89
   DUMP + H2O => Deoxyuridine + Phosphate  (cytosol)
   Genes: YT_bin_21_GM000643

40. Deoxyuridine kinase (ATP:Deoxyuridine), EC 2.7.1.145, 2.7.1.21
   ATP + Deoxyuridine => ADP + DUMP + H+  (cytosol)
   Genes: YT_bin_21_GM001368

41. Uridylate kinase (dUMP), EC 2.7.4.13, 2.7.4.4, 2.7.4.9
   ATP + DUMP <=> ADP + DUDP  (cytosol)
   Genes: YT_bin_21_GM001112

42. Nucleoside-diphosphate kinase (ATP:dUDP), EC 2.7.4.6
   ATP + DUDP <=> ADP + DUTP  (cytosol)
   Genes: YT_bin_21_GM000351

43. Nucleoside triphosphate pyrophosphorylase (dctp), EC 3.6.1.12, 3.6.1.65, 3.6.1.9
   DCTP + H2O => DCMP + H+ + Diphosphate  (cytosol)
   Genes: YT_bin_21_GM000420

44. 5'-nucleotidase (dCMP), EC 3.1.3.5, 3.1.3.89
   DCMP + H2O => Deoxycytidine + Phosphate  (cytosol)
   Genes: YT_bin_21_GM000643

45. Deoxycytidine deaminase, EC 3.5.4.5
   Deoxycytidine + H2O + H+ => Deoxyuridine + Ammonium  (cytosol)
   Genes: YT_bin_21_GM000825 or YT_bin_21_GM001126

46. Nucleoside triphosphate pyrophosphorylase (ctp), EC 3.6.1.65, 3.6.1.8, 3.6.1.9
   CTP + H2O => CMP + H+ + Diphosphate  (cytosol)
   Genes: YT_bin_21_GM000420

47. Ribonucleoside triphosphate reductase  CTP, EC 1.17.4.2
   CTP + Reduced thioredoxin => DCTP + H2O + Oxidized thioredoxin  (cytosol)
   Genes: YT_bin_21_GM000735

48. Nucleoside diphosphatase  GDP, EC 3.6.1.42, 3.6.1.5, 3.6.1.6
   GDP + H2O => GMP + H+ + Phosphate  (cytosol)
   Genes: YT_bin_21_GM001144

49. Nucleoside diphosphatase  UDP, EC 3.1.3.2, 3.6.1.5, 3.6.1.6, 3.6.1.9
   H2O + UDP => H+ + Phosphate + UMP  (cytosol)
   Genes: YT_bin_21_GM001144

50. 5'-nucleotidase (UMP), EC 3.1.3.5
   H2O + UMP => Phosphate + Uridine  (cytosol)
   Genes: YT_bin_21_GM000643 or YT_bin_21_GM001181

51. Uridine kinase  ATPUridine, EC 2.7.1.213, 2.7.1.48
   ATP + Uridine => ADP + H+ + UMP  (cytosol)
   Genes: YT_bin_21_GM000694 or YT_bin_21_GM001001

52. UMP kinase, EC 2.7.4.14, 2.7.4.22, 2.7.4.4
   ATP + UMP <=> ADP + UDP  (cytosol)
   Genes: YT_bin_21_GM000084 or YT_bin_21_GM001112

53. Uridine kinase (GTP:Uridine), EC 2.7.1.48
   GTP + Uridine => GDP + H+ + UMP  (cytosol)
   Genes: YT_bin_21_GM000694 or YT_bin_21_GM001001

54. Nucleoside-diphosphate kinase (ATP:GDP), EC 2.7.4.6
   ATP + GDP <=> ADP + GTP  (cytosol)
   Genes: YT_bin_21_GM000351

55. Nucleoside-diphosphate kinase (ATP:UDP), EC 2.7.4.6
   ATP + UDP <=> ADP + UTP  (cytosol)
   Genes: YT_bin_21_GM000351

56. Nucleoside triphosphate pyrophosphorylase (utp), EC 3.6.1.8, 3.6.1.9
   H2O + UTP => H+ + Diphosphate + UMP  (cytosol)
   Genes: YT_bin_21_GM000420 or YT_bin_21_GM001383

57. Ribonucleoside triphosphate reductase  UTP, EC 1.17.4.2
   Reduced thioredoxin + UTP => DUTP + H2O + Oxidized thioredoxin  (cytosol)
   Genes: YT_bin_21_GM000735

58. 5'-nucleotidase (CMP), EC 3.1.3.5, 3.1.3.91
   CMP + H2O => Cytidine + Phosphate  (cytosol)
   Genes: YT_bin_21_GM000643 or YT_bin_21_GM001181

59. Cytidine deaminase, EC 3.5.4.5
   Cytidine + H2O + H+ => Ammonium + Uridine  (cytosol)
   Genes: YT_bin_21_GM000825

60. ATP:cytidine 5'-phosphotransferase, EC 2.7.1.213, 2.7.1.48
   ATP + Cytidine => ADP + CMP + H+  (cytosol)
   Genes: YT_bin_21_GM000694

61. Cytidine kinase (GTP), EC 2.7.1.213, 2.7.1.48
   Cytidine + GTP => CMP + GDP + H+  (cytosol)
   Genes: YT_bin_21_GM000694 or YT_bin_21_GM001001

62. 5'-nucleotidase (AMP), EC 3.1.3.5
   AMP + H2O => Adenosine + Phosphate  (cytosol)
   Genes: YT_bin_21_GM000643 or YT_bin_21_GM001181

63. Adenosine deaminase, EC 3.5.4.4
   Adenosine + H2O + H+ => Inosine + Ammonium  (cytosol)
   Genes: YT_bin_21_GM000119

64. Adenosine kinase, EC 2.7.1.20, 2.7.1.74
   Adenosine + ATP => ADP + AMP + H+  (cytosol)
   Genes: YT_bin_21_GM000261 or YT_bin_21_GM000673

65. Nucleoside-triphosphatase (GTP), EC 3.6.1.15, 3.6.1.5, 3.6.5.1, 3.6.5.2, 3.6.5.3, 3.6.5.4, 3.6.5.5, 3.6.5.6
   GTP + H2O => GDP + H+ + Phosphate  (cytosol)
   Genes: YT_bin_21_GM000380 or YT_bin_21_GM000657 or YT_bin_21_GM000715 or YT_bin_21_GM001225 or (YT_bin_21_GM000715 and YT_bin_21_GM001345)

66. Nucleoside triphosphate pyrophosphorylase (gtp), EC 3.6.1.-, 3.6.1.8, 3.6.1.9
   GTP + H2O => GMP + H+ + Diphosphate  (cytosol)
   Genes: YT_bin_21_GM000420

67. Nucleoside triphosphate pyrophosphorylase (atp), EC 3.6.1.8, 3.6.1.9
   ATP + H2O => AMP + H+ + Diphosphate  (cytosol)
   Genes: YT_bin_21_GM000420

68. Ribonucleoside-diphosphate reductase (ADP), EC 1.17.4.1
   ADP + Reduced thioredoxin => DADP + H2O + Oxidized thioredoxin  (cytosol)
   Genes: YT_bin_21_GM000696

69. Deoxyadenylate kinase, EC 2.7.4.11, 2.7.4.13, 2.7.4.3
   ATP + DAMP <=> ADP + DADP  (cytosol)
   Genes: YT_bin_21_GM001071

70. Nucleoside-diphosphate kinase (ATP:dADP), EC 2.7.4.6
   ATP + DADP <=> ADP + DATP  (cytosol)
   Genes: YT_bin_21_GM000351

71. DATP amine hydrolysis (spontaneous)
   DATP + H2O + H+ => DITP(4-) + Ammonium  (cytosol)
   Genes: none (spontaneous)

72. Nucleoside triphosphate pyrophosphorylase (ditp), EC 3.6.1.-, 3.6.1.66
   DITP(4-) + H2O => DIMP C10H12N4O7P + H+ + Diphosphate  (cytosol)
   Genes: YT_bin_21_GM000420

73. 5'-nucleotidase (dIMP)
   DIMP C10H12N4O7P + H2O => Deoxyinosine + Phosphate  (cytosol)
   Genes: YT_bin_21_GM000643

74. Nucleoside triphosphate pyrophosphorylase (datp), EC 3.6.1.19, 3.6.1.9
   DATP + H2O => DAMP + H+ + Diphosphate  (cytosol)
   Genes: YT_bin_21_GM000420

75. 5'-nucleotidase (dAMP), EC 3.1.3.5, 3.1.3.89
   DAMP + H2O => Deoxyadenosine + Phosphate  (cytosol)
   Genes: YT_bin_21_GM000643 or YT_bin_21_GM001181

76. Deoxyadenosine deaminase, EC 3.5.4.4
   Deoxyadenosine + H2O + H+ => Deoxyinosine + Ammonium  (cytosol)
   Genes: YT_bin_21_GM000119

77. Ribonucleoside-diphosphate reductase (GDP), EC 1.17.4.1
   GDP + Reduced thioredoxin => DGDP + H2O + Oxidized thioredoxin  (cytosol)
   Genes: YT_bin_21_GM000696

78. Deoxyguanylate kinase (dGMP:ATP), EC 2.7.4.12, 2.7.4.13, 2.7.4.8
   ATP + DGMP <=> ADP + DGDP  (cytosol)
   Genes: YT_bin_21_GM000439

79. Nucleoside-diphosphate kinase (ATP:dGDP), EC 2.7.4.6
   ATP + DGDP <=> ADP + DGTP  (cytosol)
   Genes: YT_bin_21_GM000351

80. Nucleoside triphosphate pyrophosphorylase (dgtp), EC 3.6.1.-, 3.6.1.19, 3.6.1.9
   DGTP + H2O => DGMP + H+ + Diphosphate  (cytosol)
   Genes: YT_bin_21_GM000420

81. 5'-nucleotidase (dGMP), EC 3.1.3.5, 3.1.3.89
   DGMP + H2O => Deoxyguanosine + Phosphate  (cytosol)
   Genes: YT_bin_21_GM000643 or YT_bin_21_GM001181

82. Ribonucleoside-diphosphate reductase (UDP), EC 1.17.4.1
   Reduced thioredoxin + UDP => DUDP + H2O + Oxidized thioredoxin  (cytosol)
   Genes: YT_bin_21_GM000420 or YT_bin_21_GM000696

83. Ribonucleoside triphosphate reductase  ATP, EC 1.17.4.2
   ATP + Reduced thioredoxin => DATP + H2O + Oxidized thioredoxin  (cytosol)
   Genes: YT_bin_21_GM000735

84. Ribonucleoside triphosphate reductase  GTP, EC 1.17.4.2
   GTP + Reduced thioredoxin => DGTP + H2O + Oxidized thioredoxin  (cytosol)
   Genes: YT_bin_21_GM000735

85. DTMP kinase, EC 2.7.4.12, 2.7.4.13, 2.7.4.9
   ATP + DTMP <=> ADP + DTDP  (cytosol)
   Genes: YT_bin_21_GM001201

86. Nucleoside-diphosphate kinase (ATP:dTDP), EC 2.7.4.6
   ATP + DTDP <=> ADP + DTTP  (cytosol)
   Genes: YT_bin_21_GM000351

87. Nucleoside triphosphate pyrophosphorylase (dttp), EC 3.6.1.19, 3.6.1.9
   DTTP + H2O => DTMP + H+ + Diphosphate  (cytosol)
   Genes: YT_bin_21_GM000420 or YT_bin_21_GM001383

88. 5'-nucleotidase (dTMP), EC 3.1.3.35, 3.1.3.5, 3.1.3.89
   DTMP + H2O => Phosphate + Thymidine  (cytosol)
   Genes: YT_bin_21_GM000643

89. Thymidine kinase (ATP:thymidine), EC 2.7.1.145, 2.7.1.21
   ATP + Thymidine => ADP + DTMP + H+  (cytosol)
   Genes: YT_bin_21_GM001368

Genes: YT_bin_21_GM000119, YT_bin_21_GM001071, YT_bin_21_GM000439, YT_bin_21_GM000261, YT_bin_21_GM000673, YT_bin_21_GM000954, YT_bin_21_GM001144, YT_bin_21_GM000123, YT_bin_21_GM000825, YT_bin_21_GM000694, YT_bin_21_GM001001, YT_bin_21_GM000084, YT_bin_21_GM001126, YT_bin_21_GM001201, YT_bin_21_GM001368, YT_bin_21_GM000017, YT_bin_21_GM000994, YT_bin_21_GM001273, YT_bin_21_GM000431, YT_bin_21_GM000286, YT_bin_21_GM000426, YT_bin_21_GM000427, YT_bin_21_GM000351, YT_bin_21_GM000643, YT_bin_21_GM001181, YT_bin_21_GM000380, YT_bin_21_GM000657, YT_bin_21_GM000715, YT_bin_21_GM001225, YT_bin_21_GM001345, YT_bin_21_GM000420, YT_bin_21_GM001383, YT_bin_21_GM001365, YT_bin_21_GM000696, YT_bin_21_GM000735, YT_bin_21_GM001112